Gut microbiome atlas model msp_0882c: Pantothenate and CoA biosynthesis
Organism: Candidatus Gastranaerophilus phascolarctosicola (metagenomic species pangenome msp_0882c)
12 reactions.
The model file names no subsystems; reactions are grouped by the subsystem or pathway that their identifiers have in BiGG, VMH, KEGG or MetaCyc, so a group may be only a fragment of its pathway.

1. 2-Acetolactate pyruvate-lyase (carboxylating) (rxn00003), EC 2.2.1.6, 4.1.3.18
   2 Pyruvate + H+ → CO2 + ALCTT  (cytosol)

2. 2,3-Dihydroxy-3-methylbutanoate:NADP+ oxidoreductase (isomerizing) (rxn02186), EC 1.1.1.86
   NADPH + H+ + ALCTT → NADP + 2,3-Dihydroxy-isovalerate  (cytosol)

3. 2,3-Dihydroxy-3-methylbutanoate hydro-lyase (rxn00898), EC 4.2.1.9
   2,3-Dihydroxy-isovalerate → H2O + 3-Methyl-2-oxobutanoate  (cytosol)

4. 5,10-Methylenetetrahydrofolate:3-methyl-2-oxobutanoate (rxn00912), EC 2.1.2.11
   H2O + 3-Methyl-2-oxobutanoate + 5-10-Methylenetetrahydrofolate ⇌ Tetrahydrofolate + 2-Dehydropantoate  (cytosol)

5. (R)-Pantoate:NADP+ 2-oxidoreductase (rxn01790), EC 1.1.1.169
   NADPH + H+ + 2-Dehydropantoate → NADP + Pantoate  (cytosol)

6. ATP:pantothenate 4'-phosphotransferase (rxn02128), EC 2.7.1.33, 2.7.1.34
   ATP + Pantetheine → ADP + Phosphopantetheine  (cytosol)

7. ATP:pantetheine-4'-phosphate adenylyltransferase (rxn02175), EC 2.7.7.3
   ATP + Phosphopantetheine ⇌ PPi + Dephospho-CoA  (cytosol)

8. ATP:dephospho-CoA 3'-phosphotransferase (rxn00100), EC 2.7.1.24
   ATP + Dephospho-CoA → ADP + CoA  (cytosol)

9. ATP:pantothenate 4'-phosphotransferase (rxn03047), EC 2.7.1.33
   ATP + N-Pantothenoylcysteine ⇌ ADP + (R)-4'-Phosphopantothenoyl-L-cysteine  (cytosol)

10. N-[(R)-4'-Phosphopantothenoyl]-L-cysteine carboxy-lyase (rxn02341), EC 4.1.1.36
   H+ + (R)-4'-Phosphopantothenoyl-L-cysteine → CO2 + Phosphopantetheine  (cytosol)

11. ATP:pantothenate 4'-phosphotransferase (rxn12510), EC 2.7.1.33
   ATP + PAN → ADP + 4-phosphopantothenate  (cytosol)

12. phosphopantothenate-cysteine ligase (rxn09177), EC 6.3.2.5
   CTP + L-Cysteine + 4-phosphopantothenate → PPi + CMP + (R)-4'-Phosphopantothenoyl-L-cysteine  (cytosol)